Sulfur metabolism in Chlamydomonas reinhardtii
Subsystem of Model Exported from COBRA Toolbox (arendma/COMMIT), a genome-scale metabolic model of Chlamydomonas reinhardtii. It holds 11 reactions and 36 genes.

reaction | equation | compartment | EC | gene rule | PMID
SAT: serine O-acetyltransferase | Acetyl-CoA + L-Serine -> O-Acetyl-L-serine + CoA | chloroplast | 2.3.1.30 | Cre17.g713850.t1.1 or Cre10.g466750.t1.1 or Cre10.g466750.t2.1 | -
SATm: serine O-acetyltransferase, mitochondria | Acetyl-CoA + L-Serine -> O-Acetyl-L-serine + CoA | mitochondria | 2.3.1.30 | Cre17.g713850.t1.1 or Cre10.g466750.t1.1 or Cre10.g466750.t2.1 | -
TSULe: Thiosulfate formation, spontaneous | HSO3- + Sulfur <-> Thiosulfate | extra-organism | - | - | -
TSULc: Thiosulfate formation, spontaneous | HSO3- + Sulfur <-> Thiosulfate | cytosol | - | - | -
BPNT2: 3'-Phospho-5'-adenylyl sulfate 3'-phosphohydrolase | H2O + 3'-Phosphoadenylyl sulfate -> Adenosine 5'-phosphosulfate + Phosphate | cytosol | 3.1.3.7 | Cre08.g376100.t1.2 or Cre01.g030250.t1.2 | -
SULO: sulfite oxidase | H2O + HSO3- + O2 -> H+ + Hydrogen peroxide + Sulfate | cytosol | 1.8.3.1 | Cre04.g217929.t1.1 | -
SULOm: sulfite oxidase, mitochondria | H2O + HSO3- + O2 -> H+ + Hydrogen peroxide + Sulfate | mitochondria | 1.8.3.1 | Cre04.g217929.t1.1 | -
SULR_ferr: sulfite reductase (ferredoxin) | 6 Reduced ferredoxin + HSO3- -> 6 Oxidized ferredoxin + 6 H+ + 3 H2O + Hydrogen sulfide | chloroplast | 1.8.7.1 | (Cre08.g365692.t1.1 and Cre01.g006100.t1.2) or (Cre16.g693202.t1.1 and Cre01.g006100.t1.2) or (Cre08.g365692.t1.1 and Cre12.g487900.t1.2) or (Cre16.g693202.t1.1 and Cre12.g487900.t1.2) or (Cre08.g365692.t1.1 and Cre06.g291650.t1.2) or (Cre16.g693202.t1.1 and Cre06.g291650.t1.2) | -
SULRi: sulfite reductase (NADPH2) | 3 H+ + HSO3- + 3 NADPH -> 3 H2O + Hydrogen sulfide + 3 NADP+ | cytosol | - | Cre03.g180300.t1.2 | -
PAPSPHENST: 3'-Phosphoadenylylsulfate:phenol sulfotransferase | 3'-Phosphoadenylyl sulfate + Phenol <-> Aryl sulfate + Adenosine 3',5'-bisphosphate | cytosol | - | Cre09.g401960.t1.1 | -
ARSO4SH: aryl-sulfate sulfohydrolase | Aryl sulfate + H2O -> 2 H+ + Phenol + Sulfate | cytosol | - | Cre16.g671400.t1.2 or Cre16.g671350.t1.2 or Cre10.g430200.t1.2 or Cre10.g430200.t2.1 or Cre01.g012100.t1.1 or Cre10.g431800.t1.2 or Cre01.g012126.t1.2 or Cre01.g012126.t2.1 or Cre04.g226050.t1.1 or Cre04.g226550.t1.2 or Cre04.g226550.t2.1 or Cre04.g226600.t1.1 or Cre05.g239750.t1.2 or Cre05.g239900.t1.1 or Cre06.g293800.t1.1 or Cre07.g328500.t1.1 or Cre05.g239800.t1.1 or Cre05.g239800.t2.1 or Cre01.g011901.t1.1 or Cre02.g085850.t1.1 or Cre02.g086000.t1.1 or Cre10.g432600.t1.1 or Cre02.g090550.t1.1 | -